Urea cycle in Bacillus cereus BAG1O 1
Subsystem of AGORA2 Bacillus cereus BAG1O 1, a genome-scale metabolic model of Bacillus cereus BAG1O 1, version 2.01. It holds 9 reactions and 15 genes.

1. N-acetylglutamate synthase (ACGS), EC 2.3.1.1
   Acetyl-CoA + L-glutamate -> N-acetyl-L-glutamate(2-) + CoA + H+  (cytosol)
   Genes: 1053167.3.4876_19_1.peg or 1053167.3.4876_19_1.peg
   MetaNetX MNXR30582

2. Acetylornithine deacetylase, reversible (ACODAr), EC 3.5.1.14, 3.5.1.16
   N(2)-acetyl-L-ornithine + H2O <-> Acetate + Ornithine  (cytosol)
   Genes: 1053167.3.300_14.peg or 1053167.3.4874_8.peg
   MetaNetX MNXR30607

3. Glycine Amidinotransferase, Cytosolic (GLYAMDTRc), EC 2.1.4.1
   L-arginine + Glycine <-> guanidinoacetic acid + Ornithine  (cytosol)
   Genes: IC7_RS01940 or IC7_RS15430
   MetaNetX MNXR100312

4. ornithine carbamoyltransferase (OCBT), EC 2.1.3.3
   Carbamoyl phosphate + Ornithine <-> L-citrulline + H+ + phosphate  (cytosol)
   Genes: 1053167.3.349_21.peg or 1053167.3.4873_21.peg
   MetaNetX MNXR51003

5. Ornithine Decarboxylase (ORNDC), EC 4.1.1.17
   H+ + Ornithine -> CO2 + Putrescine  (cytosol)
   Genes: WP_000280674.1 or IC7_RS19275
   Rhea 22967; KEGG R00670; MetaNetX MNXR102209

6. Spermidine Synthase (SPMS), EC 2.5.1.16
   S-Adenosylmethioninamine + Putrescine -> 5-Methylthioadenosine + H+ + Spermidine  (cytosol)
   Genes: IC7_RS12000 or WP_000424701.1
   KEGG R01920; MetaNetX MNXR95860

7. N-acetyl-g-glutamyl-phosphate reductase (AGPR), EC 1.2.1.38
   2-acetamido-5-oxopentanoate + NADP+ + phosphate <-> N-acetyl-L-gamma-glutamyl phosphate(3-) + H+ + NADPH  (cytosol)
   Genes: 1053167.3.4875_5.peg
   MetaNetX MNXR571

8. Arginase (ARGN), EC 3.5.3.1
   L-arginine + H2O -> Ornithine + Urea  (cytosol)
   Genes: WP_000055490.1 or IC7_RS13045 or WP_000711583.1
   Rhea 20572; KEGG R00551; MetaNetX MNXR95945

9. L-Glutamate 5-Semialdehyde Dehydratase (Spontaneous) (G5SADs)
   L-Glutamate 5-semialdehyde -> 1-Pyrroline-5-carboxylate + H2O + H+  (cytosol)
   Rhea 28237; KEGG R03314; MetaNetX MNXR99897